AGORA2 Campylobacter jejuni subsp jejuni LMG 9872: Tyrosine metabolism
Organism: Campylobacter jejuni subsp jejuni LMG 9872
7 reactions and 10 genes.

1. 3, 4-Dihydroxyphenylethyleneglycol:NAD+ Oxidoreductase (34DHOXPEGOX), EC 1.1.1.1
   3,4-Dihydroxymandelaldehyde + H+ + NADH <=> 3,4-Dihydroxyphenylethyleneglycol + NAD+  (cytosol)
   Genes: CJE89_RS06435

2. Arogenate dehydrogenase (NAD+) (L_AROND), EC 1.3.1.43
   L-Arogenate + NAD+ <=> CO2 + NADH + L-tyrosine  (cytosol)
   Genes: 889236.3.1473_24.peg

3. 2-iminoacetate synthase (2IMZS)
   S-Adenosyl-L-methionine + NADPH + L-tyrosine <=> 5-Deoxyadenosine + H+ + Iminoglycine + L-methionine + NADP+ + p-Cresol  (cytosol)
   Genes: 889236.3.501.peg

4. Tyrosine Transaminase (TYRTA), EC 2.6.1.1, 2.6.1.5, 2.6.1.57, 2.6.1.9
   2-Oxoglutarate + L-tyrosine <=> 3-(4-hydroxyphenyl)pyruvate + L-glutamate  (cytosol)
   Genes: 889236.3.1232_17_20.peg or 889236.3.1232_17_20.peg or 889236.3.1638_21.peg or 889236.3.835_21.peg

5. prephenate dehydrogenase (PPND), EC 1.3.1.12
   NAD+ + Prephenate => 3-(4-hydroxyphenyl)pyruvate + CO2 + NADH  (cytosol)
   Genes: 889236.3.1473_24.peg

6. PrephenateNADP+ oxidoreductase(decarboxylating) (PPND2), EC 1.3.1.13
   NADP+ + Prephenate => 3-(4-hydroxyphenyl)pyruvate + CO2 + NADPH  (cytosol)
   Genes: CJE89_RS01120 or WP_002860956.1

7. ATP:[protein]-L-tyrosine O-phosphotransferase (receptor-type) (PTPT)
   ATP + H+ + Protein tyrosine <=> Protein Tyrosine Phosphate + ADP  (cytosol)
   Genes: WP_002934188.1 or WP_002932500.1